# Homologous recombination - Stutzerimonas stutzeri A1501
KEGG pathway psa03440
Organism: Stutzerimonas stutzeri A1501 (Prokaryotes > Bacteria > other Gammaproteobacteria > Stutzerimonas)
Genes are placed on KEGG's reference pathway by orthology. The organism may not use every step.
Class: Genetic Information Processing > Replication and repair

## Genes
recJ (PST_2759): single-stranded-DNA-specific exonuclease RecJ [K07462; EC 3.1.-.-]
ssb (PST_0814): single-stranded DNA-binding protein [K03111]
recF (PST_0003): DNA replication and repair protein RecF [K03629]
recO (PST_1233): DNA repair protein RecO [K03584]
recR (PST_1822): recombination protein RecR [K06187]
recA (PST_1508): RecA protein [K03553]
polA (PST_0113): DNA polymerase I [K02335; EC 2.7.7.7]
ruvA (PST_2809): Holliday junction DNA helicase RuvA [K03550]
ruvB (PST_2808): Holliday junction DNA helicase RuvB [K03551; EC 5.6.2.4]
ruvC (PST_2810): crossover junction endodeoxyribonuclease RuvC [K01159; EC 3.1.21.10]
recG (PST_0135): ATP-dependent DNA helicase RecG [K03655; EC 5.6.2.4]
PST_0249: conserved hypothetical protein [K03655; EC 5.6.2.4]
recB (PST_4033): exodeoxyribonuclease V, beta subunit [K03582; EC 3.1.11.5]
recC (PST_4034): exodeoxyribonuclease V gamma chain [K03583; EC 3.1.11.5]
recD (PST_4032): exodeoxyribonuclease V alpha chain [K03581; EC 3.1.11.5]
dnaE (PST_1552): DNA polymerase III, alpha chain [K02337; EC 2.7.7.7]
dnaN (PST_0002): DNA polymerase III, beta subunit [K02338; EC 2.7.7.7]
dnaX (PST_1820): DNA polymerase subunits gamma and tau [K02343; EC 2.7.7.7]
holA (PST_3770): DNA polymerase III, delta subunit [K02340; EC 2.7.7.7]
holB (PST_2616): DNA polymerase III, delta prime subunit [K02341; EC 2.7.7.7]
dnaQ (PST_2251): DNA polymerase III, epsilon chain [K02342; EC 2.7.7.7]
PST_3900: exonuclease [K02342; EC 2.7.7.7]
holC (PST_3059): DNA polymerase III, chi subunit [K02339; EC 2.7.7.7]
priA (PST_0549): primosome assembly protein PriA [K04066; EC 5.6.2.4]
